Tyrosine metabolism in Escherichia coli PA15
Subsystem of AGORA2 Escherichia coli PA15, a genome-scale metabolic model of Escherichia coli PA15, version 2.01. It holds 5 reactions and 6 genes.

reaction | equation | compartment | EC | gene rule | PMID
Arogenate dehydrogenase (NAD+) | L-Arogenate + Nicotinamide adenine dinucleotide <-> Carbon dioxide + Nicotinamide adenine dinucleotide - reduced + L-tyrosine | cytosol | 1.3.1.43 | 1005496.3.3564_10_23.peg | -
2-iminoacetate synthase | S-Adenosyl-L-methionine + Nicotinamide adenine dinucleotide phosphate - reduced + L-tyrosine <-> 5-Deoxyadenosine + proton + Iminoglycine + L-methionine + Nicotinamide adenine dinucleotide phosphate + p-Cresol | cytosol | - | 1005496.3.5057.peg | -
Tyrosine Transaminase | 2-Oxoglutarate + L-tyrosine <-> 3-(4-hydroxyphenyl)pyruvate + L-glutamate | cytosol | 2.6.1.1, 2.6.1.5, 2.6.1.57, 2.6.1.9 | 1005496.3.1236_16_21.peg or 1005496.3.1236_16_21.peg or 1005496.3.2842_20.peg or 1005496.3.5128_16.peg | -
prephenate dehydrogenase | Nicotinamide adenine dinucleotide + Prephenate -> 3-(4-hydroxyphenyl)pyruvate + Carbon dioxide + Nicotinamide adenine dinucleotide - reduced | cytosol | 1.3.1.12 | 1005496.3.3564_10_23.peg | -
PrephenateNADP+ oxidoreductase(decarboxylating) | Nicotinamide adenine dinucleotide phosphate + Prephenate -> 3-(4-hydroxyphenyl)pyruvate + Carbon dioxide + Nicotinamide adenine dinucleotide phosphate - reduced | cytosol | 1.3.1.13 | ECPA15_RS19685 | -

Genes: 1005496.3.5057.peg, 1005496.3.3564_10_23.peg, ECPA15_RS19685, 1005496.3.1236_16_21.peg, 1005496.3.2842_20.peg, 1005496.3.5128_16.peg